One subsystem of EMBL GEMs Eubacterium cellulosolvens 6, a genome-scale metabolic model of Eubacterium cellulosolvens 6: 31 reactions and 21 genes.
The model file names no subsystems; reactions are grouped by the subsystem or pathway that their identifiers have in BiGG, VMH, KEGG or MetaCyc, so a group may be only a fragment of its pathway.

- N2-Acetyl-L-ornithine + H2O -> Acetate + Ornithine in the cytosol. Acetylornithine deacetylase (EC 3.5.1.16), no gene assigned.
- Carbamoyl phosphate + Ornithine <-> L-Citrulline + H+ + Phosphate in the cytosol. Ornithine carbamoyltransferase (EC 2.1.3.3), encoded by WP_004603950.1.
- L-Aspartate + ATP + L-Citrulline -> AMP + N(omega)-(L-Arginino)succinate + H+ + Diphosphate in the cytosol. Argininosuccinate synthase (EC 6.3.4.5), encoded by WP_004603054.1.
- N(omega)-(L-Arginino)succinate <-> L-Arginine + Fumarate in the cytosol. Argininosuccinate lyase (EC 4.3.2.1), encoded by WP_004602160.1.
- L-Arginine + H+ -> Agmatine + CO2 in the cytosol. Arginine decarboxylase (EC 4.1.1.19), encoded by WP_004602839.1.
- Agmatine + H2O -> Putrescine + Urea in the cytosol. Agmatinase (EC 3.5.3.11), no gene assigned.
- 2-Oxoglutarate + Putrescine -> 4-Aminobutanal + L-Glutamate in the cytosol. Putrescine Transaminase (EC 2.6.1.82), encoded by WP_044976492.1.
- 4-Aminobutanal + H2O + Nicotinamide adenine dinucleotide -> 4-Aminobutanoate + 2 H+ + Nicotinamide adenine dinucleotide - reduced in the cytosol. Aminobutyraldehyde dehydrogenase (EC 1.2.1.3), no gene assigned.
- 4-Aminobutanoate + 2-Oxoglutarate -> L-Glutamate + Succinic semialdehyde in the cytosol. 4-aminobutyrate transaminase (EC 2.6.1.19), encoded by WP_044976492.1.
- Acetyl-CoA + L-Glutamate -> N-Acetyl-L-glutamate + Coenzyme A + H+ in the cytosol. N-acetylglutamate synthase (EC 2.3.1.1), encoded by WP_004603053.1.
- N-Acetyl-L-glutamate + ATP -> N-Acetyl-L-glutamyl 5-phosphate + ADP in the cytosol. Acetylglutamate kinase (EC 2.7.2.8), encoded by WP_004603052.1.
- N-Acetyl-L-glutamate 5-semialdehyde + Nicotinamide adenine dinucleotide phosphate + Phosphate <-> N-Acetyl-L-glutamyl 5-phosphate + H+ + Nicotinamide adenine dinucleotide phosphate - reduced in the cytosol. N-acetyl-g-glutamyl-phosphate reductase (EC 1.2.1.38), encoded by WP_004603040.1.
- N2-Acetyl-L-ornithine + 2-Oxoglutarate <-> N-Acetyl-L-glutamate 5-semialdehyde + L-Glutamate in the cytosol. Acetylornithine transaminase (EC 2.6.1.11), encoded by WP_004603051.1.
- ATP + L-Glutamate -> ADP + L-Glutamate 5-phosphate in the cytosol. Glutamate 5-kinase (EC 2.7.2.11), encoded by WP_004602691.1.
- L-Glutamate 5-phosphate + H+ + Nicotinamide adenine dinucleotide phosphate - reduced -> L-Glutamate 5-semialdehyde + Nicotinamide adenine dinucleotide phosphate + Phosphate in the cytosol. Glutamate-5-semialdehyde dehydrogenase (EC 1.2.1.41), encoded by WP_004603043.1.
- L-Glutamate 5-semialdehyde -> 1-Pyrroline-5-carboxylate + H+ + H2O in the cytosol. L-glutamate 5-semialdehyde dehydratase (spontaneous), spontaneous (no gene).
- 1-Pyrroline-5-carboxylate + 2 H+ + Nicotinamide adenine dinucleotide phosphate - reduced -> Nicotinamide adenine dinucleotide phosphate + L-Proline in the cytosol. Pyrroline-5-carboxylate reductase (EC 1.5.1.2), encoded by WP_004602997.1.
- 1-Pyrroline-5-carboxylate + 2 H+ + Nicotinamide adenine dinucleotide - reduced -> Nicotinamide adenine dinucleotide + L-Proline in the cytosol. Pyrroline-5-carboxylate reductase(nadh) (EC 1.5.99.8), encoded by WP_004602997.1.
- L-Glutamate 5-phosphate + H+ + Nicotinamide adenine dinucleotide - reduced -> L-Glutamate 5-semialdehyde + Nicotinamide adenine dinucleotide + Phosphate in the cytosol. Glutamate 5 semialdehyde dehydrogenase (EC 1.2.1.41), encoded by WP_004603043.1.
- L-Glutamate + 2-keto-4-methylthiobutyrate -> 2-Oxoglutarate + L-Methionine in the cytosol. 2-keto-4-methylthiobutyrate transamination (EC 2.6.1.5, 2.6.1.57), encoded by WP_004602393.1.
- 2-Oxoglutarate + Ornithine -> L-Glutamate + L-Glutamate 5-semialdehyde in the cytosol. Ornithine transaminase (EC 2.6.1.13), encoded by WP_004603051.1.
- S-Adenosylmethioninamine + Putrescine -> 5-Methylthioadenosine + H+ + Spermidine in the cytosol. Spermidine synthase (EC 2.5.1.16), encoded by WP_004602838.1.
- 5-Methylthioadenosine + H2O -> 5-Methylthio-D-ribose + Adenine in the cytosol. Methylthioadenosine nucleosidase (EC 3.2.2.9), encoded by WP_004603320.1 or WP_004604341.1.
- 5-Methylthio-D-ribose + ATP -> ADP + H+ + 5-Methylthio-5-deoxy-D-ribose 1-phosphate in the cytosol. 5-methylthioribose kinase (EC 2.7.1.100), no gene assigned.
- 5-Methylthio-5-deoxy-D-ribose 1-phosphate <-> 5-Methylthio-5-deoxy-D-ribulose 1-phosphate in the cytosol. 5-methylthioribose-1-phosphate isomerase (EC 5.3.1.23), encoded by WP_004603238.1.
- 5-Methylthio-5-deoxy-D-ribulose 1-phosphate -> H2O + 2,3-diketo-5-methylthio-1-phosphopentane in the cytosol. 5-Methylthio-5-deoxy-D-ribulose 1-phosphate dehydratase (EC 4.2.1.109), no gene assigned.
- 3 H2O + 2,3-diketo-5-methylthio-1-phosphopentane -> Formate + 6 H+ + Phosphate + 2-keto-4-methylthiobutyrate in the cytosol. 2 3 diketo 5 methylthio 1 phosphopentane degradation reaction, no gene assigned.
- Ornithine -> Ammonium + L-Proline in the cytosol. Ornithine cyclodeaminase (EC 4.3.1.12), encoded by WP_004603845.1.
- H+ + Ornithine -> CO2 + Putrescine in the cytosol. Ornithine Decarboxylase (EC 4.1.1.17), encoded by WP_004602839.1.
- S-Adenosyl-L-methionine + H+ -> S-Adenosylmethioninamine + CO2 in the cytosol. Adenosylmethionine decarboxylase (EC 4.1.1.50), no gene assigned.
- 2 ATP + L-Glutamine + H2O + Bicarbonate -> 2 ADP + Carbamoyl phosphate + L-Glutamate + 2 H+ + Phosphate in the cytosol. Carbamoyl-phosphate synthase (glutamine-hydrolysing) (EC 6.3.5.5), encoded by WP_004602567.1 or (WP_004602566.1 and WP_004602567.1) or (WP_004602567.1 and WP_004602925.1).

Genes: WP_044976492.1, WP_004603052.1, WP_004603053.1, WP_004603051.1, WP_004603040.1, WP_004602839.1, WP_004602160.1, WP_004603054.1, WP_004602567.1, WP_004602566.1, WP_004602925.1, WP_004603043.1, WP_004602691.1, WP_004603320.1, WP_004604341.1, WP_004603238.1, WP_004603950.1, WP_004603845.1, WP_004602997.1, WP_004602838.1, WP_004602393.1

Subsystem: Arginine and proline metabolism